Path2Models BMID000000141902: Reactions with no subsystem (part 2 of 2)
Organism: Methanococcus aeolicus (strain Nankai-3 / ATCC BAA-1280)
266 reactions and 274 genes.

- 3 H(+) + 2 reduced ferredoxin + fatty acid anion <=> 2 oxidized ferredoxin + H2O + aldehyde in the intracellular. aldehyde:ferredoxin oxidoreductase (EC 1.2.7.5), encoded by MetaCyc_GHVZ_446_MONOMER.
- CO(2) + 2 reduced ferredoxin + succinyl-CoA <=> CoA + 2 oxidized ferredoxin + 2-oxoglutarate in the intracellular. MNXR61480_i (EC 1.2.7.3), no gene assigned.
- D-threo-isocitrate(3-) + NADP(+) <=> CO(2) + 2-oxoglutarate + NADPH in the intracellular. MNXR3069_i (EC 1.1.1.42), no gene assigned.
- H(+) + (3E)-5-oxopent-3-ene-1,2,5-tricarboxylate <=> CO(2) + 2-oxohept-3-enedioate in the intracellular. MNXR7076_i (EC 4.1.1.68), encoded by MetaCyc_GHVZ_1543_MONOMER.
- H(+) + 5-phosphoribosyl diphosphate + 4-aminobenzoate <=> diphosphate(3-) + CO(2) + 4-(β-D-ribofuranosyl)aminobenzene-5'-phosphate in the intracellular. MNXR55114_i (EC 2.4.2.-), encoded by MetaCyc_GHVZ_245_MONOMER.
- 2-Amino-4-hydroxy-6-hydroxymethyl-7,8-dihydropteridine diphosphate + 4-(β-D-ribofuranosyl)aminobenzene-5'-phosphate <=> 2 H(+) + diphosphate(3-) + 7,8-H2pterin-6-yl-methyl-4-(β-D-ribofuranosyl)aminobenzene 5'-phosphate in the intracellular. MNXR55232_i, encoded by MetaCyc_GHVZ_518_MONOMER.
- 2 H(+) + 7,8-H2pterin-6-yl-methyl-4-(β-D-ribofuranosyl)aminobenzene 5'-phosphate <=> 7,8-H2pterin-6-ylmethyl-l-(4-aminophenyl)-1-deoxy-D-ribitol 5'-phosphate in the intracellular. MNXR20786_i, no gene assigned.
- 7,8-H2pterin-6-ylmethyl-l-(4-aminophenyl)-1-deoxy-D-ribitol 5'-phosphate + H2O <=> 7,8-H2pterin-6-ylmethyl-l-(4-aminophenyl)-1-deoxy-D-ribitol + phosphate in the intracellular. MNXR20787_i, no gene assigned.
- 7,8-H2pterin-6-ylmethyl-l-(4-aminophenyl)-1-deoxy-D-ribitol + 5-phosphoribosyl diphosphate <=> 7,8-H2pterin-6-ylmethyl-l-(4-aminophenyl)-1-deoxy-5-[1-α -D- ribofuranosyl 5-phosphate]-D-ribitol + diphosphate(3-) in the intracellular. MNXR62123_i (EC 2.4.2.-), no gene assigned.
- H(+) + ATP + molybdopterin(3-) <=> diphosphate(3-) + adenylyl-molybdopterin in the intracellular. MNXR63502_i (EC 2.7.7.75), no gene assigned.
- H(+) + molybdic acid + adenylyl-molybdopterin <=> 3 H(+) + AMP + H2O + MoO2-molybdopterin cofactor in the intracellular. adenylyl-molybdopterin:molybdate molybdate transferase (AMP-forming) (EC 2.10.1.1), encoded by MetaCyc_GHVZ_1142_MONOMER.
- H(+) + MoO2-molybdopterin cofactor + GTP <=> diphosphate(3-) + Mo(VI)-molybdopterin guanine dinucleotide in the intracellular. MNXR63860_i (EC 2.7.7.77), encoded by MetaCyc_GHVZ_1518_MONOMER.
- diphosphate(3-) + precursor Z <=> GTP in the intracellular. MNXR9544_i (EC 4.1.99.18), encoded by MetaCyc_GHVZ_1520_MONOMER.
- H(+) + a 1,2-diacylglycerol-3-phosphate + CTP(3-) <=> diphosphate(3-) + a CDP-2,3,4-saturated-diacylglycerol in the intracellular. MNXR63932_i (EC 2.7.7.41), encoded by MetaCyc_GHVZ_768_MONOMER.
- 2 H(+) + ATP + O-phospho-L-serine + tRNA(Cys) <=> diphosphate(3-) + O-phospho-L-seryl-tRNACys + AMP in the intracellular. MNXR62201_i (EC 6.1.1.27), encoded by MetaCyc_GHVZ_1076_MONOMER.
- H(+) + phosphate + L-cysteinyl-tRNA(Cys) <=> O-phospho-L-seryl-tRNACys + hydrogen sulfide in the intracellular. MNXR62202_i (EC 2.5.1.73), encoded by MetaCyc_GHVZ_684_MONOMER.
- diphosphate(3-) + CMP-N-acyl-beta-neuraminate <=> N-acylneuraminate + CTP(3-) in the intracellular. CTP:N-acylneuraminate cytidylyltransferase (EC 2.7.7.43), encoded by MetaCyc_GHVZ_419_MONOMER.
- ATP + a tRNA precursor + 2 CTP(3-) <=> 3 diphosphate(3-) + a tRNA containing a 3' CCA end in the intracellular. MNXR24844_i (EC 2.7.7.72), encoded by MetaCyc_GHVZ_1287_MONOMER.
- diphosphate(3-) + Cyclic-Phosphate-Terminated-RNAs + AMP <=> 3-Prime-Phosphate-Terminated-RNAs + ATP in the intracellular. MNXR20777_i (EC 6.5.1.4), encoded by MetaCyc_GHVZ_1502_MONOMER.
- 2'-deoxyribonucleoside triphosphate + DNA <=> diphosphate(3-) + DNA in the intracellular. Deoxynucleoside triphosphate:DNA deoxynucleotidyltransferase (EC 2.7.7.31, 2.7.7.49, 2.7.7.7), encoded by MetaCyc_GHVZ_656_MONOMER or MetaCyc_GHVZ_961_MONOMER or MetaCyc_GHVZ_1160_MONOMER or MetaCyc_GHVZ_1189_MONOMER.
- DNA <=> a nucleoside monophosphate in the intracellular. MNXR37948_i (EC 3.1.11.-), encoded by MetaCyc_GHVZ_656_MONOMER or MetaCyc_GHVZ_961_MONOMER.
- H2O + a RNA-DNA hybrid <=> DNA + a nucleoside monophosphate in the intracellular. MNXR61655_i (EC 3.1.26.4), encoded by MetaCyc_GHVZ_611_MONOMER.
- H2O + DNA <=> a 5'-phospho terminated DNA + a 3'-hydroxy terminated DNA in the intracellular. MNXR61647_i (EC 3.1.21.7), encoded by MetaCyc_GHVZ_846_MONOMER.
- diphosphate(3-) + RNA <=> RNA + ribonucleoside triphosphate in the intracellular. MNXR14612_i (EC 2.7.7.48, 2.7.7.6), encoded by MetaCyc_GHVZ_56_MONOMER or MetaCyc_GHVZ_179_MONOMER or MetaCyc_GHVZ_282_MONOMER or MetaCyc_GHVZ_283_MONOMER or MetaCyc_GHVZ_1109_MONOMER or MetaCyc_GHVZ_793_MONOMER or MetaCyc_GHVZ_794_MONOMER or MetaCyc_GHVZ_795_MONOMER or MetaCyc_GHVZ_796_MONOMER or MetaCyc_GHVZ_797_MONOMER or MetaCyc_GHVZ_1111_MONOMER.
- H(+) + ATP + ribonucleoside diphosphate <=> ribonucleoside triphosphate + ADP in the intracellular. ATP:nucleoside-diphosphate phosphotransferase (EC 2.7.4.6), encoded by MetaCyc_GHVZ_103_MONOMER.
- diphosphate(3-) + AMP + deoxyribonucleotide <=> deoxyribonucleotide + ATP + (deoxynucleotides)(m) in the intracellular. MNXR61937_i (EC 6.5.1.1), encoded by MetaCyc_GHVZ_875_MONOMER.
- H(+) + 2 phosphate <=> diphosphate(3-) + H2O in the intracellular. diphosphate phosphohydrolase (EC 3.6.1.1), encoded by MetaCyc_GHVZ_441_MONOMER.
- selenophosphate + O-phospho-L-seryl-tRNA(Sec) <=> diphosphate(3-) + H2O + L-selenocysteinyl-tRNA(Sec) in the intracellular. MNXR62135_i (EC 2.9.1.2), encoded by MetaCyc_GHVZ_556_MONOMER.
- H2O + GTP <=> H(+) + diphosphate(3-) + 7,8-dihydro-D-neopterin 2',3'-cyclic phosphate(1-) + formate in the intracellular. MNXR20824_i (EC 3.5.4.n2), encoded by MetaCyc_GHVZ_1171_MONOMER.
- H2O + 7,8-dihydro-D-neopterin 2',3'-cyclic phosphate(1-) <=> H(+) + 7,8-dihydroneopterin 2'-phosphate in the intracellular. MNXR22084_i, encoded by MetaCyc_GHVZ_944_MONOMER.
- phosphate + 7,8-dihydroneopterin <=> 7,8-dihydroneopterin 2'-phosphate + H2O in the intracellular. MNXR22085_i (EC 3.6.1.-), no gene assigned.
- H2O + 7,8-dihydro-D-neopterin 2',3'-cyclic phosphate(1-) <=> H(+) + 7,8-dihydroneopterin 3'-phosphate(2-) in the intracellular. MNXR1579_i, encoded by MetaCyc_GHVZ_944_MONOMER.
- 3 H(+) + 5'-deoxyadenosine + formate + L-methionine zwitterion + 4-amino-2-methyl-5-phosphonatomethylpyrimidine(2-) + carbon monoxide <=> S-adenosyl-L-methionine + 5-amino-1-(5-phosphonato-D-ribosyl)imidazol-3-ium in the intracellular. MNXR57577_i (EC 4.1.99.17), encoded by MetaCyc_GHVZ_105_MONOMER.
- H(+) + S-adenosyl-L-homocysteine + cobalt-precorrin-3 <=> S-adenosyl-L-methionine + cobalt-precorrin-2 in the intracellular. MNXR37815_i (EC 2.1.1.151), encoded by MetaCyc_GHVZ_249_MONOMER.
- H(+) + S-adenosyl-L-homocysteine + menaquinol-8 <=> S-adenosyl-L-methionine + 2-demethylmenaquinol-8 in the intracellular. MNXR710_i (EC 2.1.1.163), encoded by MetaCyc_GHVZ_1141_MONOMER.
- H(+) + 2 S-adenosyl-L-homocysteine + precorrin-2(7-) <=> 2 S-adenosyl-L-methionine + uroporphyrinogen III(8-) in the intracellular. MNXR5286_i (EC 2.1.1.107), encoded by MetaCyc_GHVZ_866_MONOMER or MetaCyc_GHVZ_980_MONOMER or MetaCyc_GHVZ_872_MONOMER.
- H2O + GTP <=> H(+) + formate + 7,8-dihydroneopterin 3'-triphosphate(4-) in the intracellular. GTP 7,8-8,9-dihydrolase (EC 3.5.4.16), encoded by MetaCyc_GHVZ_1171_MONOMER.
- a biotinylated [BCCP monomer] + diphosphate(3-) + AMP <=> a [biotin-carboxyl-carrier protein monomer] + ATP + biotin in the intracellular. MNXR20176_i (EC 6.3.4.15), encoded by MetaCyc_GHVZ_1045_MONOMER.
- a carboxy-adenylated small subunit of molybdopterin synthase + diphosphate(3-) <=> a small subunit of molybdopterin synthase + ATP in the intracellular. MNXR21418_i (EC 2.7.7.80), no gene assigned.
- 2 a small subunit of molybdopterin synthase + molybdopterin(3-) <=> 2 a thiocarboxylated small subunit of molybdopterin synthase + precursor Z + H2O in the intracellular. MNXR63500_i (EC 2.8.1.12), encoded by MetaCyc_GHVZ_451_MONOMER.
- a carboxy-adenylated small subunit of molybdopterin synthase + an [L-cysteine desulfurase]-S-sulfanyl-L-cysteine <=> a thiocarboxylated small subunit of molybdopterin synthase + AMP + an L-cysteine desulfurase in the intracellular. MNXR22178_i (EC 2.8.1.11), no gene assigned.
- L-cysteine zwitterion + an L-cysteine desulfurase <=> L-alanine zwitterion + an [L-cysteine desulfurase]-S-sulfanyl-L-cysteine in the intracellular. MNXR24160_i (EC 2.8.1.7), no gene assigned.
- H(+) + a pimelyl-[acp] + L-alanine zwitterion <=> 8-amino-7-oxononanoic acid zwitterion + CO(2) + holo-[acyl-carrier protein] in the intracellular. MNXR37414_i (EC 2.3.1.47), encoded by MetaCyc_GHVZ_1463_MONOMER.
- H(+) + pyruvate + a [pyruvate dehydrogenase E2 protein] N6-lipoyl-L-lysine <=> CO(2) + a [pyruvate dehydrogenase E2 protein] N6-S-acetyldihydrolipoyl-L-lysine in the intracellular. MNXR24112_i (EC 1.2.4.1), no gene assigned.
- Thiamine diphosphate + a [pyruvate dehydrogenase E2 protein] N6-S-acetyldihydrolipoyl-L-lysine <=> a [pyruvate dehydrogenase E2 protein] N6-lipoyl-L-lysine + 2-Hydroxyethyl-ThPP in the intracellular. MNXR62612_i, no gene assigned.
- pyruvate + 2-Hydroxyethyl-ThPP <=> H(+) + 2-acetyllactate + Thiamine diphosphate in the intracellular. 2-Acetolactate pyruvate-lyase (carboxylating) (EC 2.2.1.6), encoded by MAEO_RS03395 [Maeo_0682] or ilvN [Maeo_0683] or MAEO_RS07420 [Maeo_1448].
- H(+) + CO(2) + reduced ferredoxin <=> oxidized ferredoxin + H2O + carbon monoxide in the intracellular. MNXR57132_i (EC 1.2.7.4), encoded by MetaCyc_GHVZ_211_MONOMER or MetaCyc_GHVZ_212_MONOMER or MetaCyc_GHVZ_476_MONOMER or MetaCyc_GHVZ_1198_MONOMER.
- diphosphate(3-) + AMP + MONOMER0-4166 + phosphate <=> carbamoyl phosphate(2-) + EG10487-MONOMER + ATP in the intracellular. MNXR24304_i (EC 2.1.3.-), encoded by MetaCyc_GHVZ_1521_MONOMER.
- (4S)-4-hydroxy-2,3,4,5-tetrahydro-(2S)-dipicolinate + NADPH + H(+) <=> (S)-2,3,4,5-tetrahydrodipicolinate(2-) + NADP(+) + H2O in the intracellular. RXN-14014, encoded by MetaCyc_GHVZ_673_MONOMER.
- 2 H(+) + riboflavin + NADPH <=> H(+) + reduced riboflavin + NADP(+) in the intracellular. reduced-riboflavin:NADP+ oxidoreductase (EC 1.5.1.30, 1.5.1.41), encoded by MetaCyc_GHVZ_79_MONOMER or MetaCyc_GHVZ_95_MONOMER or MetaCyc_GHVZ_323_MONOMER.
- H(+) + NADPH + precorrin-6A <=> NADP(+) + precorrin-6B in the intracellular. MNXR32099_i (EC 1.3.1.54), encoded by MetaCyc_GHVZ_222_MONOMER.
- H(+) + (S)-2-hydroxy-2-ethyl-3-oxobutanoate + NADPH <=> (2R,3R)-2,3-dihydroxy-3-methylpentanoate + NADP(+) in the intracellular. MNXR3146_i (EC 1.1.1.86), encoded by MetaCyc_GHVZ_1200_MONOMER.
- H(+) + oxalatosuccinate(3-) + NADPH <=> D-threo-isocitrate(3-) + NADP(+) in the intracellular. MNXR5632_i (EC 1.1.1.-, 1.1.1.42), no gene assigned.
- H2O + cis-aconitate(3-) <=> D-threo-isocitrate(3-) in the intracellular. MNXR444_i (EC 4.2.1.3), no gene assigned.
- H(+) + NADPH + acetoacetyl-CoA <=> (R)-3-hydroxybutanoyl-CoA(4-) + NADP(+) in the intracellular. MNXR63284_i (EC 1.1.1.36), no gene assigned.
- H(+) + NADPH + 2,5-diamino-4-hydroxy-6-(5-phosphonatoribosylamino)pyrimidine(3-) <=> NADP(+) + 2,5-diamino-6-(5-phospho-D-ribitylamino)pyrimidin-4(3H)-one in the intracellular. MNXR55299_i (EC 1.1.1.302), encoded by MetaCyc_GHVZ_663_MONOMER.
- H(+) + 2-oxobutanoate + NADPH <=> 2-hydroxybutyrate + NADP(+) in the intracellular. MNXR63181_i (EC 1.1.1.272), encoded by MetaCyc_GHVZ_1030_MONOMER.
- H(+) + a 2-oxocarboxylate + NADPH <=> NADP(+) + a D-2-hydroxyacid in the intracellular. MNXR61445_i (EC 1.1.1.272), encoded by MetaCyc_GHVZ_1030_MONOMER.
- glycolaldehyde + H(+) + NADPH <=> ethylene glycol + NADP(+) in the intracellular. RXN-14023, encoded by MetaCyc_GHVZ_1046_MONOMER.
- H(+) + acetate + L-methionine zwitterion <=> methanethiol + O-acetyl-L-homoserine zwitterion in the intracellular. O-acetyl-L-homoserine:methanethiol 3-amino-3-carboxypropyltransferase (EC 2.5.1.49, 4.2.99.10), encoded by MetaCyc_GHVZ_942_MONOMER.
- H2O + a protein with N-terminal methionine <=> L-methionine zwitterion + a peptide in the intracellular. MNXR61744_i (EC 3.4.11.18), encoded by MetaCyc_GHVZ_881_MONOMER.
- protein polypeptide chain <=> a peptide in the intracellular. MNXR61742_i (EC 3.4.11.15, 3.4.11.20, 3.4.11.21, 3.4.11.3, 3.4.11.6, 3.4.18.1, 3.4.21.-, 3.4.21.1, 3.4.21.10, 3.4.21.100, 3.4.21.102, 3.4.21.103, 3.4.21.106, 3.4.21.107, 3.4.21.108, 3.4.21.109, 3.4.21.112, 3.4.21.117, 3.4.21.118, 3.4.21.12, 3.4.21.19, 3.4.21.2, 3.4.21.20, 3.4.21.25, 3.4.21.26, 3.4.21.3, 3.4.21.34, 3.4.21.35, 3.4.21.36, 3.4.21.37, 3.4.21.39, 3.4.21.4, 3.4.21.48, 3.4.21.49, 3.4.21.50, 3.4.21.53, 3.4.21.57, 3.4.21.59, 3.4.21.61, 3.4.21.62, 3.4.21.63, 3.4.21.64, 3.4.21.65, 3.4.21.66, 3.4.21.67, 3.4.21.70, 3.4.21.71, 3.4.21.76, 3.4.21.78, 3.4.21.79, 3.4.21.80, 3.4.21.81, 3.4.21.82, 3.4.21.90, 3.4.21.91, 3.4.21.92, 3.4.21.93, 3.4.21.94, 3.4.21.96, 3.4.21.97, 3.4.21.99, 3.4.22.1, 3.4.22.10, 3.4.22.15, 3.4.22.16, 3.4.22.2, 3.4.22.25, 3.4.22.27, 3.4.22.3, 3.4.22.30, 3.4.22.31, 3.4.22.32, 3.4.22.33, 3.4.22.34, 3.4.22.35, 3.4.22.37, 3.4.22.38, 3.4.22.39, 3.4.22.41, 3.4.22.42, 3.4.22.43, 3.4.22.44, 3.4.22.46, 3.4.22.47, 3.4.22.48, 3.4.22.50, 3.4.22.51, 3.4.22.52, 3.4.22.6, 3.4.22.67, 3.4.22.7, 3.4.22.8, 3.4.23.1, 3.4.23.12, 3.4.23.16, 3.4.23.18, 3.4.23.19, 3.4.23.2, 3.4.23.20, 3.4.23.21, 3.4.23.22, 3.4.23.23, 3.4.23.24, 3.4.23.25, 3.4.23.26, 3.4.23.28, 3.4.23.29, 3.4.23.3, 3.4.23.30, 3.4.23.31, 3.4.23.32, 3.4.23.34, 3.4.23.40, 3.4.23.41, 3.4.23.42, 3.4.23.44, 3.4.23.47, 3.4.23.49, 3.4.23.5, 3.4.24.1, 3.4.24.11, 3.4.24.12, 3.4.24.15, 3.4.24.17, 3.4.24.18, 3.4.24.20, 3.4.24.21, 3.4.24.22, 3.4.24.23, 3.4.24.24, 3.4.24.25, 3.4.24.26, 3.4.24.27, 3.4.24.28, 3.4.24.29, 3.4.24.30, 3.4.24.31, 3.4.24.33, 3.4.24.34, 3.4.24.35, 3.4.24.36, 3.4.24.37, 3.4.24.38, 3.4.24.39, 3.4.24.40, 3.4.24.41, 3.4.24.42, 3.4.24.43, 3.4.24.44, 3.4.24.45, 3.4.24.46, 3.4.24.47, 3.4.24.48, 3.4.24.49, 3.4.24.50, 3.4.24.51, 3.4.24.52, 3.4.24.53, 3.4.24.54, 3.4.24.6, 3.4.24.60, 3.4.24.61, 3.4.24.62, 3.4.24.63, 3.4.24.65, 3.4.24.66, 3.4.24.67, 3.4.24.69, 3.4.24.72, 3.4.24.73, 3.4.24.74, 3.4.24.78, 3.4.24.81, 3.4.24.83, 3.4.24.85, 3.4.25.1, 5.3.4.1), encoded by MetaCyc_GHVZ_586_MONOMER or MetaCyc_GHVZ_50_MONOMER or MetaCyc_GHVZ_182_MONOMER.
- H2O + a O-sialoglycoprotein <=> a peptide in the intracellular. MNXR61809_i (EC 3.4.24.57), encoded by MetaCyc_GHVZ_1223_MONOMER.
- H2O + a peptide with a leader sequence <=> a leader sequence + a peptide in the intracellular. MNXR61786_i (EC 3.4.21.89), encoded by MetaCyc_GHVZ_1340_MONOMER.
- pyruvate + hydroxylamine <=> H2O + pyruvate oxime in the intracellular. MNXR22557_i, no gene assigned.
- 3 H(+) + 2 NADH(2-) + L-histidine zwitterion <=> L-histidinol(1+) + H2O + 2 NAD(+) in the intracellular. L-Histidinol:NAD+ oxidoreductase (EC 1.1.1.23), encoded by MetaCyc_GHVZ_874_MONOMER.
- H(+) + NADH(2-) + an [apo BCAA dehydrogenase E2 protein] N6-lipoyl-L-lysine <=> an [apo BCAA dehydrogenase E2 protein] N6-dihydrolipoyl-L-lysine + NAD(+) in the intracellular. MNXR22918_i (EC 1.8.1.4), no gene assigned.
- orotate + an electron-transfer-related quinol <=> (S)-dihydroorotate + an electron-transfer-related quinone in the intracellular. MNXR49242_i (EC 1.3.5.2), encoded by MetaCyc_GHVZ_1417_MONOMER.
- 2 Fe(2+) + 2 dioxygen <=> 2 Fe(3+) + 2 superoxide in the intracellular. MNXR22215_i, no gene assigned.
- H(+) + Fe(2+) + hydrogen peroxide <=> Fe(3+) + H2O + hydroxyl in the intracellular. MNXR62621_i, no gene assigned.
- H(+) + 8-oxo-dGTP <=> dGTP(3-) + hydroxyl in the intracellular. MNXR62372_i, no gene assigned.
- H(+) + 8-oxo-GTP <=> GTP + hydroxyl in the intracellular. MNXR62371_i, no gene assigned.
- ADP + phosphate + succinyl-CoA <=> CoA + succinate(2-) + ATP in the intracellular. MNXR64187_i (EC 6.2.1.5), encoded by MetaCyc_GHVZ_43_MONOMER or MetaCyc_GHVZ_779_MONOMER.
- acetyl-CoA(4-) + MNXM94345_i <=> an acetylated histone + CoA in the intracellular. MNXR61978_i (EC 2.3.1.48), encoded by MetaCyc_GHVZ_281_MONOMER.
- (6R)-5,10-methylenetetrahydrofolate + H2O <=> formaldehyde + (6S)-5,6,7,8-tetrahydrofolate in the intracellular. R09093, no gene assigned.
- (2S)-2-isopropylmalate(2-) <=> (2R,3S)-3-isopropylmalate(2-) in the intracellular. 3-isopropylmalate dehydratase (EC 4.2.1.33), encoded by MAEO_RS01445 [Maeo_0289] or MAEO_RS01725 [Maeo_0347] or MetaCyc_GHVZ_349_MONOMER or MetaCyc_GHVZ_655_MONOMER or MetaCyc_GHVZ_291_MONOMER or MetaCyc_GHVZ_313_MONOMER.
- (S)-4,5-dihydroxypentane-2,3-dione <=> (2S,4S)-2-methyl-2,4-dihydroxydihydrofuran-3-one in the intracellular. MNXR20792_i, no gene assigned.
- H2O + (2S,4S)-2-methyl-2,4-dihydroxydihydrofuran-3-one <=> (2S,4S)-2-methyl-2,3,3,4-tetrahydroxytetrahydrofuran in the intracellular. MNXR20794_i, no gene assigned.
- (S)-4,5-dihydroxypentane-2,3-dione <=> (2R,4S)-2-methyl-2,4-dihydroxydihydrofuran-3-one in the intracellular. MNXR62124_i, no gene assigned.
- H2O + (2R,4S)-2-methyl-2,4-dihydroxydihydrofuran-3-one <=> (2R,4S)-2-methyltetrahydrofuran-2,3,3,4-tetrol in the intracellular. MNXR62125_i, no gene assigned.
- beta-D-ribose <=> aldehydo-D-ribose in the intracellular. MNXR24255_i, no gene assigned.
- H2O + cytidine <=> aldehydo-D-ribose + cytosine in the intracellular. MNXR5507_i (EC 3.2.2.-), no gene assigned.
- beta-D-glucose 1-phosphate(2-) <=> alpha-D-glucose 1-phosphate(2-) in the intracellular. MNXR37313_i, no gene assigned.
- limit dextrin + alpha-D-glucose 1-phosphate(2-) <=> glycogen + phosphate in the intracellular. MNXR61973_i (EC 2.4.1.1), encoded by MetaCyc_GHVZ_993_MONOMER.
- alpha-maltotetraose + alpha-D-glucose 1-phosphate(2-) <=> glycogen + phosphate in the intracellular. MNXR37145_i (EC 2.4.1.1), encoded by MetaCyc_GHVZ_993_MONOMER.
- a long-linear glucan + phosphate <=> a long-linear glucan + alpha-D-glucose 1-phosphate(2-) in the intracellular. MNXR37629_i (EC 2.4.1.1), encoded by MetaCyc_GHVZ_993_MONOMER.
- H2O + a long-linear glucan <=> a short glucan in the intracellular. MNXR22480_i (EC 3.2.1.1), encoded by MetaCyc_GHVZ_11_MONOMER.
- a linear malto-oligosaccharide + phosphate <=> a linear malto-oligosaccharide + alpha-D-glucose 1-phosphate(2-) in the intracellular. MNXR37560_i (EC 2.4.1.1), encoded by MetaCyc_GHVZ_993_MONOMER.
- alpha-D-glucose 1-phosphate(2-) <=> a debranched limit dextrin + phosphate in the intracellular. MNXR37839_i (EC 2.4.1.1), encoded by MetaCyc_GHVZ_993_MONOMER.
- H2O + limit dextrin <=> alpha-maltotetraose + a debranched limit dextrin in the intracellular. MNXR63884_i (EC 3.2.1.33), no gene assigned.
- alpha-maltotriose + alpha-D-glucose 1-phosphate(2-) <=> alpha-maltotetraose + phosphate in the intracellular. MNXR39737_i (EC 2.4.1.1), encoded by MetaCyc_GHVZ_993_MONOMER.
- beta-D-glucose + alpha-maltotetraose <=> alpha-maltotriose + beta-maltose in the intracellular. MNXR39730_i (EC 2.4.1.25), no gene assigned.
- starch + H2O <=> glucose + beta-maltose in the intracellular. MNXR61672_i (EC 3.2.1.1), encoded by MetaCyc_GHVZ_11_MONOMER.
- H2O + alpha-maltotriose <=> beta-maltose + alpha-D-glucose in the intracellular. MNXR39720_i (EC 3.2.1.20), no gene assigned.
- H2O + alpha-D-glucose <=> alpha-maltopentaose + alpha-D-glucose in the intracellular. MNXR61869_i (EC 3.2.1.1), encoded by MetaCyc_GHVZ_11_MONOMER.
- H2O + alpha-D-glucose <=> alpha-maltohexaose + alpha-D-glucose in the intracellular. MNXR61734_i (EC 3.2.1.1, 3.2.1.98), encoded by MetaCyc_GHVZ_11_MONOMER.
- phosphate + alpha-D-glucose <=> alpha-D-glucose 1-phosphate(2-) + alpha-D-glucose in the intracellular. MNXR63885_i (EC 2.4.1.1), encoded by MetaCyc_GHVZ_993_MONOMER.
- linear maltodextrin + phosphate <=> linear maltodextrin + alpha-D-glucose 1-phosphate(2-) in the intracellular. 1,4-alpha-D-Glucan:orthophosphate alpha-D-glucosyltransferase (EC 2.4.1.1), encoded by MetaCyc_GHVZ_993_MONOMER.
- H2O + ADP ribose 1'',2''-cyclic phosphate <=> H(+) + ADP-D-ribose 1''-phosphate(4-) in the intracellular. MNXR21891_i (EC 3.1.4.-), no gene assigned.
- H2O + ADP-D-ribose 1''-phosphate(4-) <=> ADP-D-ribose + phosphate in the intracellular. MNXR9408_i (EC 3.1.3.84), no gene assigned.
- ADP + single-stranded DNA + phosphate <=> a supercoiled duplex DNA + ATP in the intracellular. MNXR63871_i, encoded by MetaCyc_GHVZ_232_MONOMER or MetaCyc_GHVZ_587_MONOMER or MetaCyc_GHVZ_992_MONOMER or MetaCyc_GHVZ_1001_MONOMER.
- starch + H2O <=> a large-branched glucan in the intracellular. MNXR22478_i (EC 3.2.1.1), encoded by MetaCyc_GHVZ_11_MONOMER.
- H2O + an (S)-2-haloacid <=> (R)-2-hydroxyacid + halide in the intracellular. MNXR61477_i (EC 3.8.1.10, 3.8.1.2), encoded by MetaCyc_GHVZ_813_MONOMER.
- H(+) + N-carbamoylglycine <=> hydantoin + H2O in the intracellular. MNXR10991_i (EC 3.5.2.2), encoded by MetaCyc_GHVZ_626_MONOMER.
- DNA combined with exogenous DNA to form a recombinational junction <=> resolution of recombinational junction formation of two intact strands in the intracellular. MNXR19655_i (EC 3.1.22.4), encoded by MetaCyc_GHVZ_620_MONOMER.
- H(+) + (S)-lactate + GTP <=> H(+) + (2S)-2-phospholactate + GDP(2-) in the intracellular. MNXR54908_i, no gene assigned.
- sedoheptulose 7-phosphate(2-) <=> D-glycero-D-manno-heptose 7-phosphate in the intracellular. D-glycero-beta-D-manno-heptose-7-phosphate aldose-ketose-isomerase (EC 5.3.1.28), encoded by MetaCyc_GHVZ_404_MONOMER.
- H(+) + a protein N-phospho-L-histidine + ADP <=> ATP + a [protein]-L-histidine in the intracellular. MNXR19579_i (EC 2.7.13.3), encoded by MetaCyc_GHVZ_1481_MONOMER.
- H(+) + H2O + 2-(sulfomethyl)thiazolidine-4-carboxylate <=> sulfoacetaldehyde + L-cysteine zwitterion in the intracellular. MNXR4863_i, no gene assigned.
- a tRNA precursor with a 5' extension <=> a single-stranded RNA + an uncharged tRNA in the intracellular. MNXR24308_i (EC 3.1.26.5), encoded by MetaCyc_GHVZ_674_MONOMER or MetaCyc_GHVZ_1344_MONOMER or MetaCyc_GHVZ_1436_MONOMER.
- a tRNA precursor with a 5' extension and a short 3' extension <=> a single-stranded RNA + a tRNA precursor with a short 3' extension in the intracellular. MNXR19665_i (EC 3.1.26.5), encoded by MetaCyc_GHVZ_674_MONOMER or MetaCyc_GHVZ_1344_MONOMER or MetaCyc_GHVZ_1436_MONOMER.
- ATP + cob(I)yrinate a,c-diamide <=> adenosylcob(III)yrinate a,c-diamide + triphosphate(4-) in the intracellular. MNXR62102_i (EC 2.5.1.17), no gene assigned.
- H2O + Asn-tRNA(Asn) <=> 2 H(+) + L-asparagine zwitterion + tRNA(Asn) in the intracellular. MNXR62606_i (EC 3.1.1.29), encoded by MetaCyc_GHVZ_1282_MONOMER.
- H2O + N-substituted aminoacyl-tRNA <=> an N-substituted amino acid + polynucleotide in the intracellular. MNXR61873_i (EC 3.1.1.29), encoded by MetaCyc_GHVZ_1282_MONOMER.
- H2O + adenosylcobalamin 5'-phosphate <=> adenosylcobalamin + phosphate in the intracellular. MNXR9339_i (EC 3.1.3.73), no gene assigned.
- H2O + phosphatidylglycerophosphate (1-octadecenoyl(9Z), 2-palmitoyl) <=> phosphate + 1-18:1-2-16:0-phosphatidylglycerol in the intracellular. MNXR62919_i (EC 3.1.3.27), encoded by MetaCyc_GHVZ_1534_MONOMER.
- a tRNA pseudouridine38-40 <=> a tRNA uridine38-40 in the intracellular. MNXR48354_i (EC 5.4.99.12), encoded by MetaCyc_GHVZ_761_MONOMER or MetaCyc_GHVZ_159_MONOMER or MetaCyc_GHVZ_1183_MONOMER.
- H(+) + serine zwitterion + phosphate <=> H(+) + O-phosphonatooxyserine(2-) + H2O in the intracellular. MNXR56429_i (EC 3.1.3.3), encoded by MetaCyc_GHVZ_1068_MONOMER.
- ATP + double-stranded DNA <=> a negatively supercoiled DNA + ADP + phosphate in the intracellular. MNXR61838_i (EC 5.99.1.3), encoded by MetaCyc_GHVZ_440_MONOMER or MetaCyc_GHVZ_1028_MONOMER.
- a negatively supercoiled DNA <=> a relaxed DNA in the intracellular. MNXR20040_i (EC 5.99.1.2), encoded by MetaCyc_GHVZ_26_MONOMER.
- peptidylproline (ω = 180) <=> peptidylproline (ω = 0) in the intracellular. MNXR49336_i (EC 5.2.1.8), encoded by MetaCyc_GHVZ_1373_MONOMER or MetaCyc_GHVZ_1519_MONOMER.
- 7-ammoniomethyl-7-deazaguanine + a guanine34 in tRNA <=> a 7-aminomethyl-7-deazaguanosine34 in tRNA + guanine in the intracellular. MNXR63854_i (EC 2.4.2.29), encoded by MetaCyc_GHVZ_889_MONOMER.
- H(+) + queuine + a guanine34 in tRNA <=> guanine + queuosine at position 34 of a tRNA in the intracellular. MNXR62085_i (EC 2.4.2.29), encoded by MetaCyc_GHVZ_889_MONOMER.
- a DNA containing a apyrimidinic site <=> a damaged DNA pyrimidine in the intracellular. MNXR24138_i (EC 4.2.99.18), encoded by MetaCyc_GHVZ_631_MONOMER or MetaCyc_GHVZ_870_MONOMER.
- a 3'-terminal unsaturated sugar + a 5'-phosphopolynucleotide <=> a DNA containing abasic site in the intracellular. MNXR20028_i (EC 4.2.99.18), encoded by MetaCyc_GHVZ_631_MONOMER or MetaCyc_GHVZ_870_MONOMER.
- H2O + a tRNA precursor <=> mature tRNA + a single-stranded oligoribonucleotide in the intracellular. MNXR61653_i (EC 3.1.26.11), encoded by MetaCyc_GHVZ_730_MONOMER.
- cellodextrin <=> cellulose + H2O in the intracellular. MNXR49662_i (EC 3.2.1.4), encoded by MetaCyc_GHVZ_712_MONOMER.
- a tRNA pseudouridine55 <=> a tRNA uridine55 in the intracellular. MNXR9190_i (EC 5.4.99.25), encoded by MetaCyc_GHVZ_1285_MONOMER.
- ethanol + phosphate <=> ethyl phosphate(2-) + H2O in the intracellular. MNXR23435_i (EC 3.1.3.1), encoded by MetaCyc_GHVZ_544_MONOMER.
- H(+) + GMP(3-) + adenosylcobalamin 5'-phosphate <=> adenosylcobinamide-GDP + alpha-ribazole 5'-phosphate(2-) in the intracellular. MNXR11325_i (EC 2.7.8.26), encoded by MetaCyc_GHVZ_1205_MONOMER.
- ATP + L-seryl-tRNA(Sec) <=> ADP + O-phospho-L-seryl-tRNA(Sec) in the intracellular. MNXR62134_i (EC 2.7.1.164), encoded by MetaCyc_GHVZ_494_MONOMER.
- single-stranded DNA <=> a short RNA Segment in the intracellular. MNXR63873_i (EC 2.7.7.-), encoded by MetaCyc_GHVZ_744_MONOMER or MetaCyc_GHVZ_893_MONOMER or MetaCyc_GHVZ_1190_MONOMER.
- H2O + a protein-L-tyrosine phosphate <=> a [protein]-L-tyrosine + phosphate in the intracellular. MNXR20666_i (EC 3.1.3.48), encoded by MetaCyc_GHVZ_971_MONOMER.
- H2O + dADP + an oxidized NrdH glutaredoxin-like protein <=> ADP + a reduced NrdH glutaredoxin-like protein in the intracellular. MNXR63987_i (EC 1.17.4.-), no gene assigned.
- H2O + dATP + an oxidized flavodoxin <=> ATP + a reduced flavodoxin in the intracellular. MNXR24365_i, no gene assigned.
- ATP + protein polypeptide chain <=> a phosphoprotein + ADP in the intracellular. ATP:protein phosphotransferase (EC 2.7.1.13, 2.7.11.1, 2.7.11.10, 2.7.11.11, 2.7.11.12, 2.7.11.13, 2.7.11.17, 2.7.11.21, 2.7.11.22, 2.7.11.24, 2.7.11.25, 2.7.11.30, 2.7.11.8, 2.7.11.9, 2.7.12.1, 2.7.12.2), encoded by MetaCyc_GHVZ_234_MONOMER or MetaCyc_GHVZ_597_MONOMER or MetaCyc_GHVZ_766_MONOMER.
- glycine + L-tyrosine zwitterion + L-aspartate(1-) + L-lysinium(1+) + L-threonine zwitterion + L-isoleucine zwitterion + L-leucine zwitterion + L-valine zwitterion + L-argininium(1+) + L-asparagine zwitterion + glutamate(1-) + L-glutamine zwitterion + L-proline + L-histidine zwitterion + L-alanine zwitterion + L-serine + L-cysteine zwitterion + L-methionine zwitterion + L-phenylalanine + L-tryptophan zwitterion + AMP + GMP(3-) + CMP + UMP(2-) + dAMP + dGMP(2-) + dCMP(2-) + dTMP + glycogen + ATP => ADP + phosphate + biomass in the biomass. BIOMASS_REACTION, no gene assigned.
- H(+) + HSO(3)(-) <=> HSO(3)(-) in the intracellular. MNXR23192_i, no gene assigned.